dTDP-D-desosamine biosynthesis in Parasutterella excrementihominis YIT 11859
Subsystem of Generated by homology with MetaCyc database (JunGeng/Microbiota-D3), a genome-scale metabolic model of Parasutterella excrementihominis YIT 11859. It holds 3 reactions and 3 genes.

1. glucose-1-phosphate thymidylyltransferase;dTDP-glucose pyrophosphorylase, EC 2.7.7.24
   alpha-D-glucopyranose 1-phosphate + H+ + dTTP => dTDP-alpha-D-glucose + diphosphate  (system)
   Genes: rfbA [WP_008864691.1]

2. dTDP-glucose 4,6-dehydratase;dTDP-D-glucose 4,6-dehydratase;dTDP-glucose-4,6-dehydratase, EC 4.2.1.46
   dTDP-alpha-D-glucose => dTDP-4-dehydro-6-deoxy-alpha-D-glucopyranose + H2O  (system)
   Genes: WP_008811142.1

3. dTDP-3-oxo-3,4,6-trideoxy-alpha-D-glucopyranose transaminase;dTDP-3-dehydro-4,6-deoxy-alpha-D-glucose transaminase, EC 2.6.1.106
   2-oxoglutarate + dTDP-3-amino-3,4,6-trideoxy-alpha-D-glucopyranose <=> dTDP-3-dehydro-4,6-deoxy-alpha-D-glucose + L-glutamate  (system)
   Genes: HMPREF9439_RS06935 [WP_008864308.1]
   Evidence: PMID 18327916